AGORA 1.03 Acinetobacter radioresistens NIPH 2130: Peptide metabolism
Organism: Acinetobacter radioresistens NIPH 2130
18 reactions and 4 genes.

- L-alanyl-L-aspartate + H2O <=> L-alanine + L-aspartate(1-) in the cytosol. Hydrolysis of L-alanyl-L-aspartate, encoded by (g.31202.CDS.1921 or g.31202.CDS.484) or g.31202.CDS.1467 or g.31202.CDS.2663.
- L-alanyl-L-glutamine + H2O <=> L-alanine + L-glutamine in the cytosol. Hydrolysis of L-alanyl-L-glutamine, encoded by (g.31202.CDS.484 or g.31202.CDS.1921) or g.31202.CDS.1467 or g.31202.CDS.2663.
- L-alanyl-L-glutamate + H2O <=> L-alanine + L-glutamate(1-) in the cytosol. Hydrolysis of L-alanyl-L-glutamate, encoded by (g.31202.CDS.484 or g.31202.CDS.1921) or g.31202.CDS.1467 or g.31202.CDS.2663.
- L-alanylglycine + H2O <=> L-alanine + Glycine in the cytosol. Hydrolysis of L-alanylglycine, encoded by (g.31202.CDS.484 or g.31202.CDS.1921) or g.31202.CDS.1467 or g.31202.CDS.2663.
- L-alanyl-L-histidine + H2O <=> L-alanine + L-histidine in the cytosol. Hydrolysis of L-alanyl-L-histidine, encoded by (g.31202.CDS.1921 or g.31202.CDS.484) or g.31202.CDS.1467 or g.31202.CDS.2663.
- L-alanyl-L-leucine + H2O <=> L-alanine + L-leucine in the cytosol. Hydrolysis of L-alanyl-L-leucine, encoded by (g.31202.CDS.1921 or g.31202.CDS.484) or g.31202.CDS.1467 or g.31202.CDS.2663.
- L-alanyl-L-threonine + H2O <=> L-alanine + L-threonine in the cytosol. Hydrolysis of L-alanyl-L-threonine, encoded by (g.31202.CDS.484 or g.31202.CDS.1921) or g.31202.CDS.1467 or g.31202.CDS.2663.
- H2O + L-methionyl-L-alanine <=> L-alanine + L-methionine in the cytosol. Hydrolysis of L-methionyl-L-alanine, encoded by (g.31202.CDS.1921 or g.31202.CDS.484) or g.31202.CDS.1467 or g.31202.CDS.2663.
- Glycyl-L-methionine + H2O <=> Glycine + L-methionine in the cytosol. Hydrolysis of Glycyl-L-methionine, encoded by (g.31202.CDS.484 or g.31202.CDS.1921) or g.31202.CDS.1467 or g.31202.CDS.2663.
- Glycyl-L-asparagine + H2O <=> L-asparagine + Glycine in the cytosol. Hydrolysis of Glycyl-L-asparagine, encoded by (g.31202.CDS.1921 or g.31202.CDS.484) or g.31202.CDS.1467 or g.31202.CDS.2663.
- Glycyl-L-aspartate + H2O <=> L-aspartate(1-) + Glycine in the cytosol. Hydrolysis of Glycyl-L-aspartate, encoded by (g.31202.CDS.484 or g.31202.CDS.1921) or g.31202.CDS.1467 or g.31202.CDS.2663.
- Glycyl-L-glutamine + H2O <=> L-glutamine + Glycine in the cytosol. Hydrolysis of Glycyl-L-glutamine, encoded by (g.31202.CDS.484 or g.31202.CDS.1921) or g.31202.CDS.1467 or g.31202.CDS.2663.
- Glycyl-L-glutamate + H2O <=> L-glutamate(1-) + Glycine in the cytosol. Hydrolysis of Glycyl-L-glutamate, encoded by (g.31202.CDS.1921 or g.31202.CDS.484) or g.31202.CDS.1467 or g.31202.CDS.2663.
- Glycylleucine + H2O <=> Glycine + L-leucine in the cytosol. Hydrolysis of Glycylleucine (EC 3.4.11.2), encoded by (g.31202.CDS.1921 or g.31202.CDS.484) or g.31202.CDS.1467 or g.31202.CDS.2663.
- Glycylphenylalanine + H2O <=> Glycine + L-phenylalanine in the cytosol. Hydrolysis of Glycylphenylalanine (EC 3.4.11.2, 3.4.13), encoded by (g.31202.CDS.1921 or g.31202.CDS.484) or g.31202.CDS.1467 or g.31202.CDS.2663.
- Glycylproline + H2O <=> Glycine + L-proline in the cytosol. Hydrolysis of Prolylglycine (EC 3.4.13.18), encoded by (g.31202.CDS.1921 or g.31202.CDS.484) or g.31202.CDS.1467 or g.31202.CDS.2663.
- Glycyl-L-tyrosine + H2O <=> Glycine + L-tyrosine in the cytosol. Hydrolysis of Glycyl-L-tyrosine, encoded by (g.31202.CDS.1921 or g.31202.CDS.484) or g.31202.CDS.1467 or g.31202.CDS.2663.
- Gly-Cys + H2O => L-cysteine + Glycine in the cytosol. Gly-Cys aminopeptidase, encoded by (g.31202.CDS.1921 or g.31202.CDS.484) or g.31202.CDS.1467 or g.31202.CDS.2663.